Fructose and mannose metabolism in Enterococcus faecium VAN 222
Subsystem of AGORA2 Enterococcus faecium VAN 222, a genome-scale metabolic model of Enterococcus faecium VAN 222, version 2.01. It holds 12 reactions and 13 genes.

1. D-Fructose 1-Phosphate D-Glyceraldehyde-3-Phosphate-Lyase, EC 4.1.2.13
   D-Fructose 1-phosphate <-> Dihydroxyacetone phosphate + D-Glyceraldehyde  (cytosol)
   Genes: SKS_RS13705 or SKS_RS04675 or SKS_RS06765

2. Rhamnulose-1-phosphate aldolase, EC 4.1.2.19
   L-Rhamnulose 1-phosphate <-> Dihydroxyacetone phosphate + (S)-lactaldehyde  (cytosol)
   Genes: SKS_RS04260

3. Hexokinase (D-Mannose:ATP), EC 2.7.1.1, 2.7.1.7
   ATP + D-Mannose -> ADP + proton + D-Mannose 6-phosphate  (cytosol)

4. Mannose-6-Phosphate Isomerase, EC 5.3.1.8
   D-Mannose 6-phosphate <-> D-Fructose 6-phosphate  (cytosol)
   Genes: SKS_RS14490 or SKS_RS06585

5. D-Fructose-6-phosphate D-erythrose-4-phosphate-lyase, EC 4.1.2.22
   D-Fructose 6-phosphate + hydrogenphosphate -> Acetyl phosphate + D-Erythrose 4-phosphate + Water  (cytosol)
   Genes: SKS_RS08895

6. mannitol-1-phosphate 5-dehydrogenase, EC 1.1.1.17
   D-Mannitol 1-phosphate + Nicotinamide adenine dinucleotide <-> D-Fructose 6-phosphate + proton + Nicotinamide adenine dinucleotide - reduced  (cytosol)
   Genes: SKS_RS14450

7. sorbitol-6-phosphate dehydrogenase, EC 1.1.1.140
   Nicotinamide adenine dinucleotide + D-Sorbitol 6-phosphate <-> D-Fructose 6-phosphate + proton + Nicotinamide adenine dinucleotide - reduced  (cytosol)
   Genes: SKS_RS10060

8. Phosphomannomutase, EC 5.4.2.8
   D-Mannose 1-phosphate <-> D-Mannose 6-phosphate  (cytosol)
   Genes: SKS_RS06250

9. Hexokinase (D-Fructose:ATP), EC 2.7.1.1, 2.7.1.4
   ATP + D-Fructose -> ADP + D-Fructose 6-phosphate + proton  (cytosol)

10. Alpha-galactosidase (EC 3.2.1.22)
   Water + mannotriose (beta-1,4) <-> D-Galactose + Melibiose  (cytosol)
   Genes: SKS_RS09230

11. L-rhamnose isomerase, EC 5.3.1.14
   L-Rhamnose <-> L-Rhamnulose  (cytosol)
   Genes: SKS_RS04255

12. rhamnulokinase, EC 2.7.1.5
   ATP + L-Rhamnulose -> ADP + proton + L-Rhamnulose 1-phosphate  (cytosol)
   Genes: SKS_RS04250